A KEGG organism pathway
Organism: Marinobacter sp. NP-4(2019) (Prokaryotes > Bacteria > other Gammaproteobacteria > Marinobacter) (part 9 of 9)
Derived from the reference map by orthology, which does not show that the pathway is active here.

Further reactions:
* 4-Hydroxy-2-oxoglutarate <=> Glyoxylate. 4-Hydroxy-2-oxoglutarate <=> Pyruvate + Glyoxylate (R00470, EC 4.1.3.42). Catalysed by 2-dehydro-3-deoxyphosphogluconate aldolase / (4S)-4-hydroxy-2-oxoglutarate aldolase: EHN06_12490.
* L-Asparagine <=> L-Aspartate. L-Asparagine + H2O <=> L-Aspartate + Ammonia (R00485, EC 3.5.1.1). Catalysed by L-asparaginase: EHN06_16000, EHN06_18495.
* Nitrile <=> Ammonia. Nitrile + 2 H2O <=> Carboxylate + Ammonia (R00540, EC 3.5.5.1). Catalysed by nitrilase: EHN06_06765.
* L-Asparagine <=> L-Aspartate. ATP + L-Aspartate + L-Glutamine + H2O <=> AMP + Diphosphate + L-Asparagine + L-Glutamate (R00578, EC 6.3.5.4). Catalysed by asparagine synthase (glutamine-hydrolysing): asnB (EHN06_13775).
* ITP <=> IMP. ITP + H2O <=> IMP + Diphosphate (R00720, EC 3.6.1.66). Catalysed by XTP/dITP diphosphohydrolase: rdgB; nucleoside triphosphate diphosphatase: EHN06_05765.
* ITP <=> IDP. ATP + IDP <=> ADP + ITP (R00722, EC 2.7.4.6). Catalysed by nucleoside-diphosphate kinase: EHN06_09220.
* Ethanol <=> Acetaldehyde. Ethanol + NAD+ <=> Acetaldehyde + NADH + H+ (R00754, EC 1.1.1.1). Catalysed by alcohol dehydrogenase: EHN06_08560; S-(hydroxymethyl)glutathione dehydrogenase / alcohol dehydrogenase: EHN06_01950, EHN06_01995.
* ADP-ribose <=> D-Ribose 5-phosphate. ADP-ribose + H2O <=> AMP + D-Ribose 5-phosphate (R01054, EC 3.6.1.13, 3.6.1.-). Catalysed by ADP-ribose diphosphatase: EHN06_04290.
* Butanal <=> Butanoyl-CoA. Butanal + CoA + NAD+ <=> Butanoyl-CoA + NADH + H+ (R01172, EC 1.2.1.10). Catalysed by acetaldehyde dehydrogenase: EHN06_02450, EHN06_02795.
* O-Acetyl-L-homoserine <=> L-Homocysteine. O-Acetyl-L-homoserine + Hydrogen sulfide <=> L-Homocysteine + Acetate (R01287, EC 2.5.1.49). Catalysed by O-acetylhomoserine (thiol)-lyase: EHN06_05285.
* Acyl-[acyl-carrier protein] <=> trans-2,3-Dehydroacyl-[acyl-carrier protein]. Acyl-[acyl-carrier protein] + NADP+ <=> trans-2,3-Dehydroacyl-[acyl-carrier protein] + NADPH + H+ (R01404, EC 1.3.1.10). Catalysed by enoyl-[acyl-carrier protein] reductase I: EHN06_11000.
* Cob(I)alamin <=> Cobamide coenzyme. ATP + Cob(I)alamin <=> Triphosphate + Cobamide coenzyme (R01492, EC 2.5.1.17). Catalysed by cob(I)alamin adenosyltransferase: EHN06_08250; cob(I)alamin adenosyltransferase: cobO.
* Deoxycytidine <=> dCMP. dCMP + H2O <=> Deoxycytidine + Orthophosphate (R01664, EC 3.1.3.5, 3.1.3.89). Catalysed by 5'/3'-nucleotidase: surE; 5'-deoxynucleotidase: EHN06_01105.
* (R)-S-Lactoylglutathione <=> (R)-Lactate. (R)-S-Lactoylglutathione + H2O <=> Glutathione + (R)-Lactate (R01736, EC 3.1.2.6). Catalysed by hydroxyacylglutathione hydrolase: EHN06_07690, gloB (EHN06_10970).
* O-Acetyl-L-homoserine <=> L-Homoserine. Acetyl-CoA + L-Homoserine <=> CoA + O-Acetyl-L-homoserine (R01776, EC 2.3.1.31). Catalysed by homoserine O-acetyltransferase/O-succinyltransferase: EHN06_03465.
* O-Acetyl-L-homoserine <=> L-Homocysteine. O-Acetyl-L-homoserine + Thiosulfate + Thioredoxin + H+ <=> L-Homocysteine + Sulfite + Thioredoxin disulfide + Acetate (R02026). Catalysed by O-acetylhomoserine (thiol)-lyase: EHN06_05285.
* Imidazole-4-acetaldehyde <=> Imidazole-4-acetate. Imidazole-4-acetaldehyde + NAD+ + H2O <=> Imidazole-4-acetate + NADH + H+ (R04065, EC 1.2.1.3). Catalysed by aldehyde dehydrogenase (NAD+): EHN06_01575, EHN06_20810.
* N-Methylhistamine <=> Methylimidazole acetaldehyde. N-Methylhistamine + H2O + Oxygen <=> Methylimidazole acetaldehyde + Ammonia + Hydrogen peroxide (R04674, EC 1.4.3.4). Catalysed by monoamine oxidase: EHN06_10135, EHN06_10140.
* Arachidonate <=> Phosphatidylcholine. Phosphatidylcholine + H2O <=> 1-Acyl-sn-glycero-3-phosphocholine + Arachidonate (R01317, EC 3.1.1.4). Catalysed by TAG lipase / steryl ester hydrolase / phospholipase A2 / LPA acyltransferase: EHN06_11230.
* Nicotinamide-beta-riboside <=> Nicotinamide D-ribonucleotide. Nicotinamide D-ribonucleotide + H2O <=> Nicotinamide-beta-riboside + Orthophosphate (R02323, EC 3.1.3.5). Catalysed by 5'/3'-nucleotidase: surE.
* Nicotinamide D-ribonucleotide <=> NAD+. NAD+ + H2O <=> AMP + Nicotinamide D-ribonucleotide (R00103, EC 3.6.1.22, 3.6.1.9). Catalysed by NAD+ diphosphatase: EHN06_05820; nucleoside triphosphate diphosphatase: EHN06_05765.
* Nicotinamide D-ribonucleotide <=> NAD+. ATP + Nicotinamide D-ribonucleotide <=> Diphosphate + NAD+ (R00137, EC 2.7.7.18). Catalysed by nicotinate-nucleotide adenylyltransferase: EHN06_05085.
* Nicotinamide D-ribonucleotide <=> Nicotinate D-ribonucleotide. Nicotinamide D-ribonucleotide + H2O <=> Nicotinate D-ribonucleotide + Ammonia (R02322, EC 3.5.1.42). Catalysed by nicotinamide-nucleotide amidase: EHN06_07005.
* Deoxyuridine <=> dUMP. dUMP + H2O <=> Deoxyuridine + Orthophosphate (R02102, EC 3.1.3.5, 3.1.3.89). Catalysed by 5'/3'-nucleotidase: surE; 5'-deoxynucleotidase: EHN06_01105.
* (R)-Lactaldehyde <=> Methylglyoxal. (R)-Lactaldehyde + NAD+ <=> Methylglyoxal + NADH + H+ (R02527, EC 1.1.1.79). Catalysed by glyoxylate/hydroxypyruvate reductase: EHN06_01545.
* (R)-S-Lactoylglutathione <=> Methylglyoxal. (R)-S-Lactoylglutathione <=> Glutathione + Methylglyoxal (R02530, EC 4.4.1.5). Catalysed by lactoylglutathione lyase: EHN06_07395, gloA (EHN06_16010).
* beta-D-Fructose 6-phosphate <=> alpha-D-Glucose 6-phosphate. alpha-D-Glucose 6-phosphate <=> beta-D-Fructose 6-phosphate (R02740, EC 5.3.1.9). Catalysed by glucose-6-phosphate isomerase: EHN06_03660.
* 3-Oxoacyl-[acyl-carrier protein] <=> (3R)-3-Hydroxyacyl-[acyl-carrier protein]. (3R)-3-Hydroxyacyl-[acyl-carrier protein] + NADP+ <=> 3-Oxoacyl-[acyl-carrier protein] + NADPH + H+ (R02767, EC 1.1.1.100). Catalysed by 3-oxoacyl-[acyl-carrier protein] reductase: fabG, EHN06_13415, EHN06_13510.
* (3R)-3-Hydroxyacyl-[acyl-carrier protein] <=> trans-2,3-Dehydroacyl-[acyl-carrier protein]. (3R)-3-Hydroxyacyl-[acyl-carrier protein] <=> trans-2,3-Dehydroacyl-[acyl-carrier protein] + H2O (R10208, EC 4.2.1.59). Catalysed by 3-hydroxyacyl-[acyl-carrier protein] dehydratase / trans-2-decenoyl-[acyl-carrier protein] isomerase: EHN06_16685; 3-hydroxyacyl-[acyl-carrier-protein] dehydratase: fabZ.
* UDP-N-acetylmuramoyl-L-alanine <=> UDP-N-acetylmuramoyl-L-alanyl-D-glutamate. ATP + UDP-N-acetylmuramoyl-L-alanine + D-Glutamate <=> ADP + Orthophosphate + UDP-N-acetylmuramoyl-L-alanyl-D-glutamate (R02783, EC 6.3.2.9). Catalysed by UDP-N-acetylmuramoylalanine--D-glutamate ligase: EHN06_04890.
* UDP-N-acetylmuramoyl-L-alanyl-gamma-D-glutamyl-L-lysine <=> UDPMurNAc(oyl-L-Ala-D-gamma-Glu-L-Lys-D-Ala-D-Ala). ATP + UDP-N-acetylmuramoyl-L-alanyl-gamma-D-glutamyl-L-lysine + D-Alanyl-D-alanine <=> ADP + Orthophosphate + UDPMurNAc(oyl-L-Ala-D-gamma-Glu-L-Lys-D-Ala-D-Ala) (R04573, EC 6.3.2.10). Catalysed by UDP-N-acetylmuramoyl-tripeptide--D-alanyl-D-alanine ligase: EHN06_04880.
* UDPMurNAc(oyl-L-Ala-D-gamma-Glu-L-Lys-D-Ala-D-Ala) <=> MurAc(oyl-L-Ala-D-gamma-Glu-L-Lys-D-Ala-D-Ala)-diphospho-undecaprenol. UDPMurNAc(oyl-L-Ala-D-gamma-Glu-L-Lys-D-Ala-D-Ala) + di-trans,poly-cis-Undecaprenyl phosphate <=> UMP + MurAc(oyl-L-Ala-D-gamma-Glu-L-Lys-D-Ala-D-Ala)-diphospho-undecaprenol (R05629, EC 2.7.8.13). Catalysed by phospho-N-acetylmuramoyl-pentapeptide-transferase: EHN06_04885.
* MurAc(oyl-L-Ala-D-gamma-Glu-L-Lys-D-Ala-D-Ala)-diphospho-undecaprenol <=> Undecaprenyl-diphospho-N-acetylmuramoyl-(N-acetylglucosamine)-L-alanyl-gamma-D-glutamyl-L-lysyl-D-alanyl-D-alanine. MurAc(oyl-L-Ala-D-gamma-Glu-L-Lys-D-Ala-D-Ala)-diphospho-undecaprenol + UDP-N-acetyl-alpha-D-glucosamine <=> Undecaprenyl-diphospho-N-acetylmuramoyl-(N-acetylglucosamine)-L-alanyl-gamma-D-glutamyl-L-lysyl-D-alanyl-D-alanine + UDP (R05662, EC 2.4.1.227). Catalysed by UDP-N-acetylglucosamine--N-acetylmuramyl-(pentapeptide) pyrophosphoryl-undecaprenol N-acetylglucosamine transferase: murG.
* XTP <=> Xanthosine 5'-phosphate. XTP + H2O <=> Xanthosine 5'-phosphate + Diphosphate (R02720, EC 3.6.1.66). Catalysed by XTP/dITP diphosphohydrolase: rdgB.
* 5-Hydroxyindoleacetaldehyde <=> Serotonin. Serotonin + H2O + Oxygen <=> 5-Hydroxyindoleacetaldehyde + Ammonia + Hydrogen peroxide (R02908, EC 1.4.3.4). Catalysed by monoamine oxidase: EHN06_10135, EHN06_10140.
* UDP-N-acetylmuramoyl-L-alanine <=> UDP-N-acetylmuramate. ATP + UDP-N-acetylmuramate + L-Alanine <=> ADP + Orthophosphate + UDP-N-acetylmuramoyl-L-alanine (R03193, EC 6.3.2.8). Catalysed by UDP-N-acetylmuramate--alanine ligase: EHN06_04905.
* 4-Trimethylammoniobutanal <=> 4-Trimethylammoniobutanoate. 4-Trimethylammoniobutanal + NAD+ + H2O <=> 4-Trimethylammoniobutanoate + NADH + H+ (R03283, EC 1.2.1.3). Catalysed by aldehyde dehydrogenase (NAD+): EHN06_01575, EHN06_20810.
* 3-(2,3-Dihydroxyphenyl)propanoate <=> 2-Hydroxy-6-oxonona-2,4-diene-1,9-dioate. 3-(2,3-Dihydroxyphenyl)propanoate + Oxygen <=> 2-Hydroxy-6-oxonona-2,4-diene-1,9-dioate (R04376, EC 1.13.11.16). Catalysed by 2,3-dihydroxyphenylpropionate 1,2-dioxygenase: EHN06_02780.
* 3'-AMP <=> Adenosine. 3'-AMP + H2O <=> Adenosine + Orthophosphate (R01562, EC 3.1.3.6). Catalysed by 5'/3'-nucleotidase: surE.
* 3'-UMP <=> Uridine. 3'-UMP + H2O <=> Uridine + Orthophosphate (R01877, EC 3.1.3.6). Catalysed by 5'/3'-nucleotidase: surE.
* Carbamate <=> Carbamoyl phosphate. ATP + Carbamate <=> ADP + Carbamoyl phosphate (R01395, EC 6.3.5.5). Catalysed by carbamoyl-phosphate synthase large subunit: EHN06_17210; carbamoyl-phosphate synthase small subunit: EHN06_17215.
* L-Selenocysteine <=> L-Alanine + Hydrogen selenide. L-Selenocysteine + Reduced acceptor <=> Hydrogen selenide + L-Alanine + Acceptor (R03599, EC 4.4.1.16). Catalysed by cysteine desulfurase / selenocysteine lyase: EHN06_16720.
* Linoleate <=> Phosphatidylcholine. Phosphatidylcholine + H2O <=> 1-Acyl-sn-glycero-3-phosphocholine + Linoleate (R07064, EC 3.1.1.4). Catalysed by TAG lipase / steryl ester hydrolase / phospholipase A2 / LPA acyltransferase: EHN06_11230.
* Glutaminyl-tRNA <=> L-Glutamine. ATP + L-Glutamine + tRNA(Gln) <=> AMP + Diphosphate + Glutaminyl-tRNA (R03652, EC 6.1.1.18). Catalysed by glutaminyl-tRNA synthetase: EHN06_12590.
* Aminoacetone <=> Methylglyoxal. Aminoacetone + H2O + Oxygen <=> Methylglyoxal + Ammonia + Hydrogen peroxide (R02529, EC 1.4.3.4). Catalysed by monoamine oxidase: EHN06_10135, EHN06_10140.
* Phylloquinone <=> Phylloquinol. Phylloquinone + NADH + H+ <=> Phylloquinol + NAD+ (R03816, EC 1.6.5.2). Catalysed by NAD(P)H dehydrogenase (quinone): EHN06_07985.
* Glutaminyl-tRNA <=> L-Glutamyl-tRNA(Gln). Glutaminyl-tRNA + L-Glutamate + Orthophosphate + ADP <=> L-Glutamyl-tRNA(Gln) + L-Glutamine + ATP + H2O (R03905, EC 6.3.5.7). Catalysed by aspartyl-tRNA(Asn)/glutamyl-tRNA(Gln) amidotransferase subunit A: gatA (EHN06_14190), EHN06_19960; aspartyl-tRNA(Asn)/glutamyl-tRNA(Gln) amidotransferase subunit B: gatB (EHN06_14195); aspartyl-tRNA(Asn)/glutamyl-tRNA(Gln) amidotransferase subunit C: gatC (EHN06_14185).
* 3'-CMP <=> Cytidine. 3'-CMP + H2O <=> Cytidine + Orthophosphate (R02370, EC 3.1.3.6). Catalysed by 5'/3'-nucleotidase: surE.
* 2-Hydroxyglutarate <=> 2-Hydroxyglutaryl-CoA. Acetyl-CoA + 2-Hydroxyglutarate <=> Acetate + 2-Hydroxyglutaryl-CoA (R04000, EC 2.8.3.12). Catalysed by glutaconate CoA-transferase, subunit A: EHN06_02050; glutaconate CoA-transferase, subunit B: EHN06_02045.
* 3-Hydroxyisovaleryl-CoA <=> 3-Methylcrotonyl-CoA. 3-Hydroxyisovaleryl-CoA <=> 3-Methylcrotonyl-CoA + H2O (R04137, EC 4.2.1.17). Catalysed by enoyl-CoA hydratase: EHN06_20175; 3-hydroxyacyl-CoA dehydrogenase / enoyl-CoA hydratase / 3-hydroxybutyryl-CoA epimerase: EHN06_07805; 3-hydroxyacyl-CoA dehydrogenase / enoyl-CoA hydratase / 3-hydroxybutyryl-CoA epimerase / enoyl-CoA isomerase: fadB.
* (2S,3S)-3-Hydroxy-2-methylbutanoyl-CoA <=> 2-Methylacetoacetyl-CoA. (2S,3S)-3-Hydroxy-2-methylbutanoyl-CoA + NAD+ <=> 2-Methylacetoacetyl-CoA + NADH + H+ (R04203, EC 1.1.1.35). Catalysed by 3-hydroxyacyl-CoA dehydrogenase / enoyl-CoA hydratase / 3-hydroxybutyryl-CoA epimerase: EHN06_07805; 3-hydroxyacyl-CoA dehydrogenase / enoyl-CoA hydratase / 3-hydroxybutyryl-CoA epimerase / enoyl-CoA isomerase: fadB.
* (2S,3S)-3-Hydroxy-2-methylbutanoyl-CoA <=> 2-Methylbut-2-enoyl-CoA. (2S,3S)-3-Hydroxy-2-methylbutanoyl-CoA <=> 2-Methylbut-2-enoyl-CoA + H2O (R04204, EC 4.2.1.17). Catalysed by enoyl-CoA hydratase: EHN06_20175; 3-hydroxyacyl-CoA dehydrogenase / enoyl-CoA hydratase / 3-hydroxybutyryl-CoA epimerase: EHN06_07805; 3-hydroxyacyl-CoA dehydrogenase / enoyl-CoA hydratase / 3-hydroxybutyryl-CoA epimerase / enoyl-CoA isomerase: fadB.
* 2-Methylbut-2-enoyl-CoA <=> (S)-2-Methylbutanoyl-CoA. (S)-2-Methylbutanoyl-CoA + Acceptor <=> 2-Methylbut-2-enoyl-CoA + Reduced acceptor (R03172, EC 1.3.8.7). Catalysed by acyl-CoA dehydrogenase: EHN06_00110, EHN06_01450, EHN06_02590, EHN06_02690, EHN06_05970, EHN06_13370, EHN06_17680.
* trans-3-Hydroxy-L-proline <=> 1-Pyrroline-2-carboxylate. trans-3-Hydroxy-L-proline <=> 1-Pyrroline-2-carboxylate + H2O (R04374, EC 4.2.1.77). Catalysed by trans-L-3-hydroxyproline dehydratase: EHN06_06435.
* 3-(3-Hydroxyphenyl)propanoic acid <=> 3-(2,3-Dihydroxyphenyl)propanoate. 3-(3-Hydroxyphenyl)propanoic acid + Oxygen + NADH + H+ <=> 3-(2,3-Dihydroxyphenyl)propanoate + H2O + NAD+ (R06786, EC 1.14.13.127). Catalysed by 3-(3-hydroxy-phenyl)propionate hydroxylase: EHN06_02775.
* Phenylpropanoate <=> cis-3-(Carboxy-ethyl)-3,5-cyclo-hexadiene-1,2-diol. Phenylpropanoate + Oxygen + NADH + H+ <=> cis-3-(Carboxy-ethyl)-3,5-cyclo-hexadiene-1,2-diol + NAD+ (R06782, EC 1.14.12.19). Catalysed by 3-phenylpropionate/trans-cinnamate dioxygenase ferredoxin reductase component: EHN06_20830.
* 5-Hydroxyindoleacetaldehyde <=> 5-Hydroxyindoleacetate. 5-Hydroxyindoleacetaldehyde + NAD+ + H2O <=> 5-Hydroxyindoleacetate + H+ + NADH (R04903, EC 1.2.1.3). Catalysed by aldehyde dehydrogenase (NAD+): EHN06_01575, EHN06_20810.
* 5-Hydroxykynurenamine <=> 4,6-Dihydroxyquinoline. 5-Hydroxykynurenamine + H2O + Oxygen <=> 4,6-Dihydroxyquinoline + Ammonia + Hydrogen peroxide + H2O (R04908, EC 1.4.3.4). Catalysed by monoamine oxidase: EHN06_10135, EHN06_10140.
* L-Selenocystathionine <=> Selenohomocysteine. L-Selenocystathionine + H2O <=> Selenohomocysteine + Ammonia + Pyruvate (R04941, EC 4.4.1.13). Catalysed by cysteine-S-conjugate beta-lyase: EHN06_19590.
* Selenohomocysteine <=> L-Selenomethionine. Selenohomocysteine + 5-Methyltetrahydropteroyltri-L-glutamate <=> L-Selenomethionine + Tetrahydropteroyltri-L-glutamate (R09365, EC 2.1.1.13, 2.1.1.14). Catalysed by 5-methyltetrahydrofolate--homocysteine methyltransferase: EHN06_10915; 5-methyltetrahydropteroyltriglutamate--homocysteine methyltransferase: EHN06_04325.
* L-Selenomethionine <=> Selenomethionyl-tRNA(Met). ATP + L-Selenomethionine + tRNA(Met) <=> AMP + Diphosphate + Selenomethionyl-tRNA(Met) (R04773, EC 6.1.1.10). Catalysed by methionyl-tRNA synthetase: EHN06_08115.
* Guanosine 3'-phosphate <=> Guanosine. Guanosine 3'-phosphate + H2O <=> Guanosine + Orthophosphate (R02148, EC 3.1.3.6). Catalysed by 5'/3'-nucleotidase: surE.
* Ethanol <=> Acetaldehyde. Ethanol + 2 Ferricytochrome c <=> 2 Ferrocytochrome c + Acetaldehyde + 2 H+ (R05198, EC 1.1.2.8). Catalysed by alcohol dehydrogenase (cytochrome c): EHN06_17460.
* trans-3-Chloroacrylic acid <=> trans-3-Chloroallyl aldehyde. trans-3-Chloroallyl aldehyde + H2O <=> trans-3-Chloroacrylic acid + 2 H+ (R05237, EC 1.2.1.3). Catalysed by aldehyde dehydrogenase (NAD+): EHN06_01575, EHN06_20810.
* trans-3-Chloroallyl aldehyde <=> trans-3-Chloro-2-propene-1-ol. trans-3-Chloro-2-propene-1-ol + NAD+ <=> trans-3-Chloroallyl aldehyde + NADH + H+ (R05233, EC 1.1.1.1). Catalysed by alcohol dehydrogenase: EHN06_08560; S-(hydroxymethyl)glutathione dehydrogenase / alcohol dehydrogenase: EHN06_01950, EHN06_01995.
* trans-3-Chloro-2-propene-1-ol <=> trans-1,3-Dichloropropene. trans-1,3-Dichloropropene + H2O <=> trans-3-Chloro-2-propene-1-ol + Hydrochloric acid (R05367, EC 3.8.1.5). Catalysed by haloalkane dehalogenase: EHN06_05025, EHN06_15475.
* cis-3-Chloroacrylic acid <=> cis-3-Chloroallyl aldehyde. cis-3-Chloroallyl aldehyde + H2O <=> cis-3-Chloroacrylic acid + 2 H+ (R05238, EC 1.2.1.3). Catalysed by aldehyde dehydrogenase (NAD+): EHN06_01575, EHN06_20810.
* cis-3-Chloroallyl aldehyde <=> cis-3-Chloro-2-propene-1-ol. cis-3-Chloro-2-propene-1-ol + NAD+ <=> cis-3-Chloroallyl aldehyde + NADH + H+ (R05234, EC 1.1.1.1). Catalysed by alcohol dehydrogenase: EHN06_08560; S-(hydroxymethyl)glutathione dehydrogenase / alcohol dehydrogenase: EHN06_01950, EHN06_01995.
* cis-3-Chloro-2-propene-1-ol <=> cis-1,3-Dichloropropene. cis-1,3-Dichloropropene + H2O <=> cis-3-Chloro-2-propene-1-ol + Hydrochloric acid (R05368, EC 3.8.1.5). Catalysed by haloalkane dehalogenase: EHN06_05025, EHN06_15475.
* Chloroacetic acid <=> Chloroacetaldehyde. Chloroacetaldehyde + NAD+ + H2O <=> Chloroacetic acid + NADH + H+ (R05286, EC 1.2.1.3). Catalysed by aldehyde dehydrogenase (NAD+): EHN06_01575, EHN06_20810.
* Chloroacetaldehyde <=> 2-Chloroethanol. 2-Chloroethanol + 2 Ferricytochrome c <=> Chloroacetaldehyde + 2 Ferrocytochrome c + 2 H+ (R05285, EC 1.1.2.8). Catalysed by alcohol dehydrogenase (cytochrome c): EHN06_17460.
* 2-Chloroethanol <=> 1,2-Dichloroethane. 1,2-Dichloroethane + H2O <=> 2-Chloroethanol + Hydrochloric acid (R05284, EC 3.8.1.5). Catalysed by haloalkane dehalogenase: EHN06_05025, EHN06_15475.
* Chloroacetic acid <=> Glycolate. Chloroacetic acid + H2O <=> Glycolate + Hydrochloric acid (R05287, EC 3.8.1.2). Catalysed by 2-haloacid dehalogenase: EHN06_19535.
* Adipyl-CoA <=> 5-Carboxy-2-pentenoyl-CoA. Adipyl-CoA + FAD <=> 5-Carboxy-2-pentenoyl-CoA + FADH2 (R06943, EC 1.3.99.-). Catalysed by acyl-CoA dehydrogenase: EHN06_02715.
* 4-Chlorophenol <=> 4-Chlorocatechol. 4-Chlorophenol + Oxygen + NADPH + H+ <=> 4-Chlorocatechol + NADP+ + H2O (R05441, EC 1.14.13.20). Catalysed by 2,4-dichlorophenol 6-monooxygenase: EHN06_06635, EHN06_06685.
* 4-Chlorocatechol <=> 5-Chloro-2-hydroxymuconic semialdehyde. 4-Chlorocatechol + Oxygen <=> 5-Chloro-2-hydroxymuconic semialdehyde (R05406, EC 1.13.11.2). Catalysed by catechol 2,3-dioxygenase: EHN06_02430.
* (R,R)-Tartaric acid <=> 2-Hydroxy-3-oxosuccinate. (R,R)-Tartaric acid + NAD+ <=> 2-Hydroxy-3-oxosuccinate + NADH + H+ (R06180, EC 1.1.1.93). Catalysed by tartrate dehydrogenase/decarboxylase / D-malate dehydrogenase: EHN06_05900.
* 1-(1-Alkenyl)-sn-glycero-3-phosphoethanolamine <=> O-1-Alk-1-enyl-2-acyl-sn-glycero-3-phosphoethanolamine. O-1-Alk-1-enyl-2-acyl-sn-glycero-3-phosphoethanolamine + H2O <=> 1-(1-Alkenyl)-sn-glycero-3-phosphoethanolamine + Carboxylate (R07379, EC 3.1.1.4). Catalysed by TAG lipase / steryl ester hydrolase / phospholipase A2 / LPA acyltransferase: EHN06_11230.
* 2-Fluorobenzoate <=> 2-Fluorocyclohexadiene-cis,cis-1,2-diol-1-carboxylate. 2-Fluorobenzoate + NADH + H+ + Oxygen <=> 2-Fluorocyclohexadiene-cis,cis-1,2-diol-1-carboxylate + NAD+ (R08100, EC 1.14.12.10). Catalysed by benzoate/toluate 1,2-dioxygenase subunit alpha: EHN06_02080; benzoate/toluate 1,2-dioxygenase subunit beta: benB; benzoate/toluate 1,2-dioxygenase reductase component: EHN06_02090.
* 3-Fluorobenzoate <=> 5-Fluorocyclohexadiene-cis,cis-1,2-diol-1-carboxylate. 3-Fluorobenzoate + NADH + H+ + Oxygen <=> 5-Fluorocyclohexadiene-cis,cis-1,2-diol-1-carboxylate + NAD+ (R08109, EC 1.14.12.10). Catalysed by benzoate/toluate 1,2-dioxygenase subunit alpha: EHN06_02080; benzoate/toluate 1,2-dioxygenase subunit beta: benB; benzoate/toluate 1,2-dioxygenase reductase component: EHN06_02090.
* 5-Fluorocyclohexadiene-cis,cis-1,2-diol-1-carboxylate <=> 4-Fluorocatechol. 5-Fluorocyclohexadiene-cis,cis-1,2-diol-1-carboxylate + NAD+ <=> 4-Fluorocatechol + NADH + CO2 + H+ (R08112, EC 1.3.1.25). Catalysed by dihydroxycyclohexadiene carboxylate dehydrogenase: EHN06_02095.
* 4-Fluorocatechol <=> 3-Fluoro-cis,cis-muconate. 4-Fluorocatechol + Oxygen <=> 3-Fluoro-cis,cis-muconate (R08115, EC 1.13.11.1). Catalysed by catechol 1,2-dioxygenase: catA.
* 3-Fluoro-cis,cis-muconate <=> 4-Fluoromuconolactone (R08116, EC 5.5.1.1). Catalysed by muconate cycloisomerase: EHN06_02065.
* 4-Fluorobenzoate <=> 4-Fluorocyclohexadiene-cis,cis-1,2-diol-1-carboxylate. 4-Fluorobenzoate + NADH + H+ + Oxygen <=> 4-Fluorocyclohexadiene-cis,cis-1,2-diol-1-carboxylate + NAD+ (R08110, EC 1.14.12.10). Catalysed by benzoate/toluate 1,2-dioxygenase subunit alpha: EHN06_02080; benzoate/toluate 1,2-dioxygenase subunit beta: benB; benzoate/toluate 1,2-dioxygenase reductase component: EHN06_02090.
* 4-Fluorocyclohexadiene-cis,cis-1,2-diol-1-carboxylate <=> 4-Fluorocatechol. 4-Fluorocyclohexadiene-cis,cis-1,2-diol-1-carboxylate + NAD+ <=> 4-Fluorocatechol + NADH + CO2 + H+ (R08113, EC 1.3.1.25). Catalysed by dihydroxycyclohexadiene carboxylate dehydrogenase: EHN06_02095.
* (S)-2-Aminobutanoate <=> 2-Oxobutanoate. (S)-2-Aminobutanoate + 2-Oxoglutarate <=> 2-Oxobutanoate + L-Glutamate (R10991, EC 2.6.1.42). Catalysed by branched-chain amino acid aminotransferase: EHN06_04200.
* (S)-2-Aminobutanoate <=> gamma-L-Glutamyl-L-2-aminobutyrate. ATP + L-Glutamate + (S)-2-Aminobutanoate <=> ADP + Orthophosphate + gamma-L-Glutamyl-L-2-aminobutyrate (R10993, EC 6.3.2.2). Catalysed by glutamate---cysteine ligase: EHN06_03145.
* gamma-L-Glutamyl-L-2-aminobutyrate <=> Ophthalmate. ATP + gamma-L-Glutamyl-L-2-aminobutyrate + Glycine <=> ADP + Orthophosphate + Ophthalmate (R10994, EC 6.3.2.3). Catalysed by glutathione synthase: EHN06_19355.
* H. pylori KDO2-lipid IVA <=> Stearoyl-KDO2-lipid IVA. Octadecanoyl-[acyl-carrier protein] + H. pylori KDO2-lipid IVA <=> Stearoyl-KDO2-lipid IVA + Acyl-carrier protein (R12193, EC 2.3.1.-). Catalysed by Kdo2-lipid IVA lauroyltransferase/acyltransferase: EHN06_04240, lpxL, EHN06_19805.
* Acyl-[acyl-carrier protein] <=> Acyl phosphate. Acyl-[acyl-carrier protein] + Orthophosphate <=> Acyl phosphate + Acyl-carrier protein (R12240, EC 2.3.1.274). Catalysed by phosphate acyltransferase: plsX (EHN06_12745).
* Acyl-[acyl-carrier protein] + Malonyl-[acyl-carrier protein] <=> 3-Oxoacyl-[acyl-carrier protein] + CO2 + Acyl-carrier protein (R02768, EC 2.3.1.179, 2.3.1.41). Catalysed by 3-oxoacyl-[acyl-carrier-protein] synthase I: EHN06_05245, EHN06_16690; 3-oxoacyl-[acyl-carrier-protein] synthase II: fabF.
* 1,3,4,6-Tetrachloro-1,4-cyclohexadiene + H2O <=> 2,4,5-Trichloro-2,5-cyclohexadiene-1-ol + Hydrochloric acid (R05369, EC 3.8.1.5). Catalysed by haloalkane dehalogenase: EHN06_05025, EHN06_15475.
* 2,4,5-Trichloro-2,5-cyclohexadiene-1-ol + H2O <=> 2,5-Dichloro-2,5-cyclohexadiene-1,4-diol + Hydrochloric acid (R05370, EC 3.8.1.5). Catalysed by haloalkane dehalogenase: EHN06_05025, EHN06_15475.

Other genes on the map:
* ccoN (EHN06_12125): cytochrome-c oxidase, cbb3-type subunit I [K00404; EC 7.1.1.9]
* ccoO (EHN06_12130): cytochrome-c oxidase, cbb3-type subunit II [K00405]
* ccoP (EHN06_12140): cytochrome-c oxidase, cbb3-type subunit III [K00406]
* EHN06_12135: cbb3-type cytochrome c oxidase subunit 3 [K00407]
* petA (EHN06_04805): ubiquinol-cytochrome c reductase iron-sulfur subunit [K00411; EC 7.1.1.8]
* EHN06_04810: cytochrome bc complex cytochrome b subunit [K00412]
* EHN06_04815: cytochrome c1 [K00413]
* EHN06_10795: acyl-CoA desaturase [K00507; EC 1.14.19.1]
* EHN06_19165: acyl-CoA desaturase [K00507; EC 1.14.19.1]
* EHN06_20265: F0F1 ATP synthase subunit A [K02108]
* EHN06_20255: F0F1 ATP synthase subunit B [K02109]
* EHN06_20260: F0F1 ATP synthase subunit C [K02110]
* EHN06_20245: F0F1 ATP synthase subunit alpha [K02111; EC 7.1.2.2, 7.2.2.1]
* atpD (EHN06_20235): F0F1 ATP synthase subunit beta [K02112; EC 7.1.2.2, 7.2.2.1]
* EHN06_20250: F0F1 ATP synthase subunit delta [K02113]
* EHN06_20230: F0F1 ATP synthase subunit epsilon [K02114]
* EHN06_20240: F0F1 ATP synthase subunit gamma [K02115]
* ctaD (EHN06_00420): cytochrome c oxidase subunit I [K02274; EC 7.1.1.9]
* coxB (EHN06_00415): cytochrome c oxidase subunit II [K02275; EC 7.1.1.9]
* EHN06_00425: cytochrome c oxidase subunit 3 [K02276; EC 7.1.1.9]
* EHN06_04870: penicillin-binding protein 2 [K03587; EC 3.4.16.4]
* EHN06_15070: monofunctional biosynthetic peptidoglycan transglycosylase [K03814; EC 2.4.99.28]
* EHN06_00770: NAD(P)/FAD-dependent oxidoreductase [K03885; EC 1.6.5.9]
* mrcB (EHN06_03730): penicillin-binding protein 1B [K05365; EC 2.4.99.28, 3.4.16.4]
* EHN06_04405: penicillin-binding protein 1A [K05366; EC 2.4.99.28, 3.4.16.4]
* mrdA (EHN06_05100): penicillin-binding protein 2 [K05515; EC 3.4.16.4]
* EHN06_05120: D-alanyl-D-alanine carboxypeptidase [K07258; EC 3.4.16.4]
* dacB (EHN06_06005): D-alanyl-D-alanine carboxypeptidase/D-alanyl-D-alanine-endopeptidase [K07259; EC 3.4.16.4, 3.4.21.-]
* EHN06_06695: cytochrome C [K08738]
* EHN06_12480: acyl-CoA desaturase [K22769; EC 1.14.19.-]
* EHN06_16250: acyl-CoA desaturase [K22769; EC 1.14.19.-]
* EHN06_12475: ferredoxin reductase [K22770]
* EHN06_16245: ferredoxin reductase [K22770]
* EHN06_16365: sterol-binding protein [K24843]

This pathway is Metabolic pathways - Marinobacter sp. NP-4(2019).
KEGG pathway manp01100

Modules complete in this genome:
* Valine/isoleucine biosynthesis, pyruvate => valine / 2-oxobutanoate => isoleucine (M00019)
* Serine biosynthesis, glycerate-3P => serine (M00020)
* Cysteine biosynthesis, serine => cysteine (M00021)
* Shikimate pathway, phosphoenolpyruvate + erythrose-4P => chorismate (M00022)
* Tryptophan biosynthesis, chorismate => tryptophan (M00023)
* GABA (gamma-Aminobutyrate) shunt (M00027)
* Tetrahydrofolate biosynthesis, GTP => THF (M00126)
* Histidine biosynthesis, PRPP => histidine (M00026)
* De novo purine biosynthesis, PRPP + glutamine => IMP (M00048)
* Adenine ribonucleotide biosynthesis, IMP => ADP,ATP (M00049)
* Guanine ribonucleotide biosynthesis, IMP => GDP,GTP (M00050)
* Pyrimidine ribonucleotide biosynthesis, UMP => UDP/UTP,CDP/CTP (M00052)
* Cytochrome c oxidase, cbb3-type (M00156)
* Ectoine biosynthesis, aspartate => ectoine (M00033)
* Deoxyribonucleotide biosynthesis, ADP/GDP/CDP/UDP => dATP/dGTP/dCTP/dUTP (M00053)
* Leucine degradation, leucine => acetoacetate + acetyl-CoA (M00036)
* beta-Oxidation, acyl-CoA synthesis (M00086)
* CMP-KDO biosynthesis, ribulose-5P => CMP-KDO (M00063)
* C1-unit interconversion, prokaryotes (M00140)
* Succinate dehydrogenase, prokaryotes (M00149)
* Citrate cycle, first carbon oxidation, oxaloacetate => 2-oxoglutarate (M00010)
* Citrate cycle, second carbon oxidation, 2-oxoglutarate => oxaloacetate (M00011)
* Glyoxylate cycle (M00012)
* Glycolysis, core module involving three-carbon compounds (M00002)
* PRPP biosynthesis, ribose-5P => PRPP (M00005)
* Glycolysis (Embden-Meyerhof pathway), glucose => pyruvate (M00001)
* NAD biosynthesis, aspartate => quinolinate => NAD (M00115)
* Ubiquinone biosynthesis, prokaryotes, chorismate (+ polyprenyl-PP) => ubiquinol (M00117)
* Glutathione biosynthesis, glutamate => glutathione (M00118)
* Pentose phosphate pathway, non-oxidative phase, fructose-6P => ribose-5P (M00007)
* Entner-Doudoroff pathway, glucose-6P => glyceraldehyde-3P + pyruvate (M00008)
* Citrate cycle (TCA cycle, Krebs cycle) (M00009)
* Proline biosynthesis, glutamate => proline (M00015)
* Lysine biosynthesis, succinyl-DAP pathway, aspartate => lysine (M00016)
* Threonine biosynthesis, aspartate => homoserine => threonine (M00018)
* Heme biosynthesis, plants and bacteria, glutamate => heme (M00121)
* Cobalamin biosynthesis, cobyrinate a,c-diamide => cobalamin (M00122)
* Biotin biosynthesis, pimeloyl-ACP/CoA => biotin (M00123)
* Assimilatory sulfate reduction, sulfate => H2S (M00176)
* Trans-cinnamate degradation, trans-cinnamate => acetyl-CoA (M00545)
* Cytochrome bc1 complex respiratory unit (M00151)
* Cytochrome c oxidase, prokaryotes (M00155)
* Benzene degradation, benzene => catechol (M00548)
* UDP-Glc biosynthesis, Glc => UDP-Glc (M00549)
* Betaine biosynthesis, choline => betaine (M00555)
* Dissimilatory nitrate reduction, nitrate => ammonia (M00530)
* Benzoate degradation, benzoate => catechol / methylbenzoate => methylcatechol (M00551)
* Catechol ortho-cleavage, catechol => 3-oxoadipate (M00568)
* Isoleucine biosynthesis, threonine => 2-oxobutanoate => isoleucine (M00570)
* Pimeloyl-ACP biosynthesis, BioC-BioH pathway, malonyl-ACP => pimeloyl-ACP (M00572)
* Catechol meta-cleavage, catechol => acetyl-CoA / 4-methylcatechol => propanoyl-CoA (M00569)
* F-type ATPase, prokaryotes and chloroplasts (M00157)
* Phosphate acetyltransferase-acetate kinase pathway, acetyl-CoA => acetate (M00579)
* Leucine biosynthesis, 2-oxoisovalerate => 2-oxoisocaproate (M00432)
* Fatty acid biosynthesis, initiation (M00082)
* Fatty acid biosynthesis, elongation (M00083)
* CAM (Crassulacean acid metabolism), dark (M00168)
* beta-Oxidation (M00087)
* Phosphatidylethanolamine (PE) biosynthesis, PA => PS => PE (M00093)
* Arginine biosynthesis, ornithine => arginine (M00844)
* Glycogen degradation, glycogen => glucose-6P (M00855)
* dTDP-L-Rha biosynthesis, Glc-1P => dTDP-L-Rha (M00793)
* Arginine succinyltransferase pathway, arginine => glutamate (M00879)
* Lipoic acid biosynthesis, plants and bacteria, octanoyl-ACP => dihydrolipoyl-E2/H (M00881)
* Molybdenum cofactor biosynthesis, GTP => molybdenum cofactor (M00880)
* Pyrimidine deoxyribonucleotide biosynthesis, UDP => dTTP (M00938)
* Betaine degradation, bacteria, betaine => pyruvate (M00975)
* Proline degradation, proline => glutamate (M00970)
* UDP-GlcNAc biosynthesis, prokaryotes, Fru-6P => UDP-GlcNAc (M00909)
* UDP-MurNAc biosynthesis, Fru-6P => UDP-MurNAc (M00995)
* GDP-L-Fuc biosynthesis, GDP-Man => GDP-L-Fuc (M01016)
* UDP-GalNAcA biosynthesis, UDP-GlcNAc => UDP-GalNAcA (M01036)
* UDP-GlcA/GalA biosynthesis, UDP-Glc => UDP-GlcA => UDP-GalA (M00999)
* Dimethylsulfoniopropionate (DMSP) degradation, cleavage pathway, DMSP => acetyl-CoA (M00991)
* UDP-QuiNAc biosynthesis, UDP-GlcNAc => UDP-QuiNAc (M01009)
* UDP-ManNAcA biosynthesis, UDP-GlcNAc => UDP-ManNAcA (M01014)
* UDP-MurNAc biosynthesis, anhMurNAc => UDP-MurNAc (M00996)
* Methylcitrate cycle (M00982)
* GDP-Man biosynthesis, Fru-6P => GDP-Man (M01000)

Related pathways:
* Glycolysis / Gluconeogenesis; Citrate cycle (TCA cycle); Pentose phosphate pathway; Pentose and glucuronate interconversions; Fructose and mannose metabolism; Galactose metabolism; Ascorbate and aldarate metabolism; Fatty acid biosynthesis; Fatty acid degradation; Ubiquinone and other terpenoid-quinone biosynthesis; Oxidative phosphorylation; Arginine biosynthesis; Purine metabolism; Pyrimidine metabolism; Alanine, aspartate and glutamate metabolism; Glycine, serine and threonine metabolism; Monobactam biosynthesis; Cysteine and methionine metabolism; Valine, leucine and isoleucine degradation; Valine, leucine and isoleucine biosynthesis; Lysine biosynthesis; Lysine degradation; Arginine and proline metabolism; Carbapenem biosynthesis; Histidine metabolism; Tyrosine metabolism; Phenylalanine metabolism; Chlorocyclohexane and chlorobenzene degradation; Benzoate degradation; Fluorobenzoate degradation; Tryptophan metabolism; Phenylalanine, tyrosine and tryptophan biosynthesis; Novobiocin biosynthesis; beta-Alanine metabolism; Taurine and hypotaurine metabolism; Selenocompound metabolism; Cyanoamino acid metabolism; D-Amino acid metabolism; Glutathione metabolism; Starch and sucrose metabolism; Amino sugar and nucleotide sugar metabolism; Streptomycin biosynthesis; Polyketide sugar unit biosynthesis; Acarbose and validamycin biosynthesis; Lipopolysaccharide biosynthesis; O-Antigen nucleotide sugar biosynthesis; O-Antigen repeat unit biosynthesis; Exopolysaccharide biosynthesis; Peptidoglycan biosynthesis; Teichoic acid biosynthesis; Glycerolipid metabolism; Inositol phosphate metabolism; Glycerophospholipid metabolism; Ether lipid metabolism; alpha-Linolenic acid metabolism; Pyruvate metabolism; Dioxin degradation; Xylene degradation; Toluene degradation; Chloroalkane and chloroalkene degradation; Naphthalene degradation; Aminobenzoate degradation; Glyoxylate and dicarboxylate metabolism; Propanoate metabolism; Styrene degradation; Butanoate metabolism; C5-Branched dibasic acid metabolism; One carbon pool by folate; Methane metabolism; Carbon fixation by Calvin cycle; Other carbon fixation pathways; Thiamine metabolism; Riboflavin metabolism; Vitamin B6 metabolism; Nicotinate and nicotinamide metabolism; Pantothenate and CoA biosynthesis; Biotin metabolism; Lipoic acid metabolism; Folate biosynthesis; Atrazine degradation; Porphyrin metabolism; Terpenoid backbone biosynthesis; Limonene degradation; Pinene, camphor and geraniol degradation; Nitrogen metabolism; Sulfur metabolism; Caprolactam degradation; Steroid degradation; Biosynthesis of various plant secondary metabolites; Biosynthesis of unsaturated fatty acids
